AGORA2 Helicobacter pylori Hp P 41: genome-scale metabolic model of Helicobacter pylori Hp P 41 (version 2.01)
AGORA2 reconstructs the metabolism of human-associated microbes: drafts from KBase/ModelSEED refined with the DEMETER pipeline (Heinken et al. 2023, PMID 36658342).

The model has 1276 reactions, 1327 metabolites and 621 genes. Metabolites by compartment: cytoplasm 1109, extracellular 109, periplasm 109.
Reactions are grouped by the subsystem they have in other AGORA2 strains.

Subsystems (reactions, genes):
- Transport, periplasmatic: 208, 0
- Glycerophospholipid metabolism: 138, 31
- Exchange/demand reaction: 123, 105
- Fatty acid synthesis: 99, 6
- Nucleotide interconversion: 53, 29
- Cell wall biosynthesis: 35, 26
- Lipopolysaccharide biosynthesis: 31, 20
- Folate metabolism: 25, 20
- Arginine and proline metabolism: 24, 32
- Glycolysis/gluconeogenesis: 20, 19
- Pentose phosphate pathway: 20, 17
- Ubiquinone and other terpenoid-quinone biosynthesis: 19, 8
- Peptide metabolism: 18, 3
- Xenobiotics metabolism: 18, 10
- Valine, leucine, and isoleucine metabolism: 15, 8
- Citric acid cycle: 15, 17
- Glycine, serine, alanine, and threonine metabolism: 15, 17
- NAD metabolism: 15, 13
- Terpenoid backbone biosynthesis: 14, 9
- Lysine metabolism: 13, 17
- Tryptophan metabolism: 13, 20
- Methionine and cysteine metabolism: 13, 12
- Flavonoid, isoflavonoid, and polyphenol metabolism: 13, 8
- Vitamin B6 metabolism: 12, 13
- Purine catabolism: 12, 11
- CoA synthesis: 11, 10
- Purine synthesis: 11, 6
- Vitamin B2 metabolism: 11, 11
- Vitamin B12 metabolism: 10, 1
- Aminosugar metabolism: 10, 12
- Alanine and aspartate metabolism: 10, 10
- Miscellaneous: 10, 18
- Phenylalanine metabolism: 10, 12
- Fatty acid oxidation: 9, 7
- Pyruvate metabolism: 9, 17
- Pyrimidine synthesis: 9, 11
- Fructose and mannose metabolism: 9, 11
- Glutathione metabolism: 8, 7
- Biotin metabolism: 8, 9
- Heme synthesis: 8, 8
- Pyrimidine catabolism: 7, 6
- Propanoate metabolism: 7, 10
- Glutamate metabolism: 7, 10
- Thiamine metabolism: 7, 11
- Tyrosine metabolism: 6, 7
- Pentose and glucuronate interconversions: 6, 7
- Respiration: 6, 6
- Sulfur metabolism: 5, 8
- Urea cycle: 5, 7
- Nucleotide sugar metabolism: 4, 2
- Phenylpropanoid biosynthesis: 4, 2
- Drug metabolism: 4, 1
- Galactose metabolism: 4, 8
- Cholesterol metabolism: 4, 3
- O-glycan degradation: 4, 1
- Vitamin A metabolism: 4, 5
- Beta-alanine metabolism: 3, 4
- N-glycan degradation: 3, 3
- Bile acid metabolism: 3, 1
- Tetrahydrobiopterin metabolism: 3, 3
- Methane metabolism: 3, 2
- Inositol phosphate metabolism: 3, 4
- ROS detoxification: 3, 7
- Ascorbate and aldarate metabolism: 2, 3
- Zeatin biosynthesis: 2, 2
- Aminobenzoate degradation: 2, 2
- Nucleotide salvage pathway: 2, 3
- Atrazine degradation: 2, 2
- Oxidative phosphorylation: 2, 3
- Squalene and cholesterol synthesis: 2, 3
- tRNA Charging: 2, 3
- Glyoxylate and dicarboxylate metabolism: 2, 1
- Selenoamino acid metabolism: 2, 2
- Histidine metabolism: 2, 3
- Taurine and hypotaurine metabolism: 2, 4
- Histone phosphorylation: 2, 4
- Limonene and pinene degradation: 2, 2
- Unassigned: 2, 1
- Benzoate degradation: 1, 1
- Butanoate metabolism: 1, 1
- Carbon fixation pathways in prokaryotes: 1, 2
- Plant polysaccharide degradation: 1, 1
- Steroid metabolism: 1, 1
- Transport, extracellular: 1, 0
- C5-branched dibasic acid metabolism: 1, 2
- Geraniol degradation: 1, 2
- Sphingolipid metabolism: 1, 2
- Naphthalene degradation: 1, 1
- Cyanoamino acid metabolism: 1, 2
- Starch and sucrose metabolism: 1, 1
- Isoquinoline alkaloid biosynthesis: 1, 1
- Others: 1, 2
- CoA catabolism: 1, 1
- Bile acid synthesis: 1, 2
- Reactions with no subsystem: 1, 0